Exchange/demand reaction in Enterobacter asburiae LF7a
Subsystem of AGORA 1.03 Enterobacter asburiae LF7a, a genome-scale metabolic model of Enterobacter asburiae LF7a. It holds 198 reactions and 106 genes.

- ATP + Water => ADP + proton + hydrogenphosphate in the cytosol. Demand for ATP, Cytosolic, no gene assigned.
- => DNA replication in the cytosol. DNA replication, encoded by g.27062.CDS.511 and g.27062.CDS.2149 and g.27062.CDS.3237 and (g.27062.CDS.3727 or g.27062.CDS.3305) and unknown genes and g.27062.CDS.4628 and (g.27062.CDS.3942 or g.27062.CDS.920) and unknown gene and g.27062.CDS.3289 and g.27062.CDS.3986 and g.27062.CDS.3285 and g.27062.CDS.4558 and g.27062.CDS.1231 and unknown gene and g.27062.CDS.267 and g.27062.CDS.273 and unknown genes and g.27062.CDS.406 and g.27062.CDS.1830 and g.27062.CDS.1302 and unknown gene.
- => Protein biosynthesis in the cytosol. Protein biosynthesis, encoded by g.27062.CDS.215 and g.27062.CDS.4508 and g.27062.CDS.4519 and g.27062.CDS.34 and g.27062.CDS.4064 and g.27062.CDS.1094 and g.27062.CDS.4502 and g.27062.CDS.4110 and g.27062.CDS.4482 and g.27062.CDS.4184 and g.27062.CDS.2739 and g.27062.CDS.4383 and g.27062.CDS.4077 and g.27062.CDS.4028 and g.27062.CDS.628 and g.27062.CDS.4121 and g.27062.CDS.155 and g.27062.CDS.4141 and g.27062.CDS.4009 and g.27062.CDS.4318 and g.27062.CDS.1828 and g.27062.CDS.4169 and g.27062.CDS.1064 and g.27062.CDS.4103 and g.27062.CDS.1183 and g.27062.CDS.3017 and g.27062.CDS.4215 and g.27062.CDS.187 and g.27062.CDS.4400 and g.27062.CDS.3308 and g.27062.CDS.1746 and unknown gene and g.27062.CDS.4096 and g.27062.CDS.925 and g.27062.CDS.4363 and g.27062.CDS.4114 and g.27062.CDS.4244 and (g.27062.CDS.1205 or g.27062.CDS.4407) and g.27062.CDS.4547 and g.27062.CDS.4588 and g.27062.CDS.4379 and g.27062.CDS.4218 and g.27062.CDS.3065 and g.27062.CDS.1926 and g.27062.CDS.496 and g.27062.CDS.3968 and g.27062.CDS.3994 and g.27062.CDS.661 and g.27062.CDS.3869 and g.27062.CDS.806 and g.27062.CDS.3135 and g.27062.CDS.209 and g.27062.CDS.4299 and g.27062.CDS.4481 and g.27062.CDS.4082 and g.27062.CDS.1802 and g.27062.CDS.1620 and g.27062.CDS.1171 and g.27062.CDS.513 and g.27062.CDS.74 and g.27062.CDS.1807 and unknown gene and g.27062.CDS.2973 and g.27062.CDS.3768 and g.27062.CDS.4551 and (g.27062.CDS.238 or g.27062.CDS.4293) and g.27062.CDS.4282 and g.27062.CDS.3843 and g.27062.CDS.76 and (g.27062.CDS.1294 or g.27062.CDS.4468) and g.27062.CDS.219 and g.27062.CDS.997 and unknown gene and g.27062.CDS.4305 and g.27062.CDS.4093 and g.27062.CDS.2325 and g.27062.CDS.4410.
- => RNA transcription in the cytosol. RNA transcription, encoded by unknown gene and g.27062.CDS.3548 and g.27062.CDS.263 and g.27062.CDS.865 and g.27062.CDS.4297 and g.27062.CDS.600 and g.27062.CDS.4219 and unknown gene and g.27062.CDS.3876 and g.27062.CDS.3345 and g.27062.CDS.3678 and g.27062.CDS.1813 and g.27062.CDS.3149.
Boundary reactions, cytosol, leaves the system: 2-(Hydroxymethyl)phenol; 5-deoxyribose; 5-Methylthio-D-ribose; L-homocysteine.
Boundary reactions, cytosol, both ways: 4,5-dihydroxy-2,3-pentanedione; Produced biomass.
Boundary reactions, extracellular space, both ways: (S)-propane-1,2-diol; meso-2,6-Diaminoheptanedioate; 2-Dehydro-3-deoxy-D-gluconate; (3,4-dihydroxyphenyl)acetate; L-dopa; 3-Hydroxyphenylacetate; 3-methyl-2-oxopentanoate; 4-Aminobenzoate; 4-hydroxybenzoate; (4-hydroxyphenyl)acetaldehyde; 5-hydroxy-L-tryptophan; 5-Methylthioadenosine; L-cysteate(1-); acetate; acetaldehyde; N-acetyl-D-glucosamine; (R)-Acetoin; Adenosine; Adenosylcobalamin; 2-Oxoglutarate; D-alanine; L-alanine; L-alanyl-L-aspartate; L-alanyl-L-glutamine; L-alanyl-L-glutamate; L-alanylglycine; L-alanyl-L-histidine; L-alanyl-L-leucine; L-alanyl-L-threonine; Allantoin; L-arabinose; Arbutin; L-argininium(1+); L-asparagine; L-aspartate(1-); R R 2 3 Butanediol; butanesulfonate; calcium(2+); Cob(I)alamin; Cob(II)alamin; Cadmium; cellobiose; L-cysteinylglycine; Citrate; Chloride; carbon dioxide; Co2+; cytosine; Cu2+; L-cysteine; Cytidine; 2-deoxyadenosine; Deoxycytidine; Deoxyguanosine; Deoxyinosine; dopaminium(1+); 2-deoxy-D-ribose; Deoxyuridine; ethanesulfonate; ethanol; Fe2+; Fe3+; Ferrichrome; Formate; D-Fructose; L-Fucose 1-phosphate; Fumarate; D-Glucose 6-phosphate; D-Galactose; D-Galactarate; D-Galactonate; galactitol; D-Galacturonate; D-Glucosamine; glycolaldehyde; D-glucose; D-gluconate; D-glucarate(2-); D-glucuronate; L-glutamine; L-glutamate(1-); Glycine; Glycyl-L-asparagine; Glycyl-L-aspartate; glycine betaine; Glycerol; Glycerol 3-phosphate; Gly-Cys; Glycyl-L-glutamine; Glycyl-L-glutamate; Glycylleucine; Glycyl-L-methionine; Glycylphenylalanine; Glycylproline; Glycyl-L-tyrosine; Guanosine; Reduced glutathione; Guanine; proton; Hydrogen; Water; Hydrogen sulfide; Hexadecanoate (n-C16:0); hexanesulfonate; Hg2+; L-histidine; histamium; Hypoxanthine; L-isoleucine; Inosine; Isethionic acid; potassium; (R)-lactate; (S)-lactate; Lactose; L-leucine; L-lysinium(1+); L-Lyxose; (S)-malate(2-); Maltose; Maltohexaose; maltotriose; D-Mannose; D-Mannose 6-phosphate; Melibiose; D-Methionine; L-methionine; L-methionyl-L-alanine; L-methionine-R-sulfoxide; L-Methionine Sulfoxide; magnesium; Mn2+; D-Mannitol; 3-(n-Morpholino)Propanesulfonic Acid; methanesulfonate; Sodium; Nicotinate; Ammonium; nickel; NMN; Nitrite; Nitrate; O2; octadecanoate (n-C18:0); Ornithine; Lead; L-phenylalanine; hydrogenphosphate; (R)-Pantothenate; propionate.
Boundary reactions, extracellular space, both ways: Diphosphate; Phenylpropanoate; L-proline; Putrescine; Pyridoxamine; Pyridoxal; Pyridoxine; Raffinose; D-ribose; L-Rhamnose; Salicin; D-glucitol; D-serine; L-serine; sulfate; Spermidine; serotonin(1+); Succinate; Sucrose; sulfoacetate; Taurine; Thiamin; L-threonine; Thymidine; Trehalose; L-tryptophan; tryptaminium; thiosulfate(2-); tetradecanoate (n-C14:0); tyraminium; L-tyrosine; uracil; Urea; Uridine; L-valine; xanthosine; aldehydo-D-xylose; Zinc.